One subsystem of 1376.123 (emmamglass/ProbioticsAndWomensHealth), a genome-scale metabolic model of Aerococcus urinae: 14 reactions and 10 genes.
The model file names no subsystems; reactions are grouped by the subsystem or pathway that their identifiers have in BiGG, VMH, KEGG or MetaCyc, so a group may be only a fragment of its pathway.
The model names genes by KEGG entries, such as aun:AWM73_04225. These are probably homologs, not this organism's own genes.

- 3-Oxo-2-methylpropanoate + H2O + NAD <-> Methylmalonate + NADH + 2 H+ in the cytosol. (S)-Methylmalonate semialdehyde:NAD+ oxidoreductase (EC 1.2.1.3), encoded by aun:AWM73_04225 or aun:AWM73_00945.
- L-methylmalonyl-CoA <-> Succinyl-CoA in the cytosol. (R)-Methylmalonyl-Coa Coa-Carbonylmutase (EC 5.4.99.2), encoded by lis:LIL_20263.
- L-Valine + 2-Oxoglutarate <-> L-Glutamate + 3-Methyl-2-oxobutanoate in the cytosol. Valine Transaminase (EC 2.6.1.42, 2.6.1.6), encoded by aun:AWM73_08440.
- L-Isoleucine + 2-Oxoglutarate <-> L-Glutamate + 3MOP in the cytosol. Isoleucine Transaminase (EC 2.6.1.42), encoded by aun:AWM73_08440.
- L-Leucine + 2-Oxoglutarate <-> L-Glutamate + 4MOP in the cytosol. BRANCHED-CHAINAMINOTRANSFERLEU-RXN (EC 2.6.1.42, 2.6.1.6, 2.6.1.67), encoded by aun:AWM73_08440.
- TPP + 4MOP + H+ <-> 3-Methyl-1-hydroxybutyl-TPP + CO2 in the cytosol. 3-methyl-2-oxobutanoate dehydrogenase, 4-Methyl-2-oxopentanoate transforming (EC 1.2.4.4), encoded by aun:AWM73_08800 or vbs:EGM51_15505 or aun:AWM73_08795.
- 3MOP + TPP + H+ <-> 2-Methyl-1-hydroxybutyl-TPP + CO2 in the cytosol. 3-methyl-2-oxobutanoate dehydrogenase, 3-Methyl-2-oxopentanoate transforming (EC 1.2.4.4), encoded by aun:AWM73_08800 or vbs:EGM51_15505 or aun:AWM73_08795.
- TPP + H+ + 3-Methyl-2-oxobutanoate <-> CO2 + 2-Methyl-1-hydroxypropyl-TPP in the cytosol. 3-methyl-2-oxobutanoate dehydrogenase (EC 1.2.4.4), encoded by aun:AWM73_08800 or vbs:EGM51_15505 or aun:AWM73_08795.
- 2-Methyl-1-hydroxypropyl-TPP + Lipoamide <-> TPP + S-(2-Methylpropionyl)-dihydrolipoamide in the cytosol. 3-methyl-2-oxobutanoate dehydrogenase, 2-Methyl-1-hydroxypropyl-ThPP transforming (EC 1.2.4.4), encoded by aun:AWM73_08800 or vbs:EGM51_15505 or aun:AWM73_08795.
- CoA + S-(2-Methylpropionyl)-dihydrolipoamide <-> Isobutyryl-CoA + Dihydrolipoamide in the cytosol. Dihydrolipoyllysine-Residue (2-Methylpropanoyl)Transferase, Isobutyryl-Coa Forming (EC 2.3.1.168), encoded by aun:AWM73_08805.
- (2R)-3-hydroxy-2-methylpropanoate + NAD <-> (2S)-2-methyl-3-oxopropanoate + NADH + H+ in the cytosol. 3-Hydroxy-2-methylpropanoate:NAD+ oxidoreductase (EC 1.1.1.31, 1.1.1.35), encoded by aun:AWM73_05120.
- Methacrylyl-CoA + H2O <-> (S)-3-Hydroxyisobutyryl-CoA in the cytosol. (S)-3-Hydroxyisobutyryl-CoA hydro-lyase (EC 4.2.1.17), encoded by dex:HWD60_13890.
- Dimethylacryloyl-CoA + H2O <-> 3-Hydroxyisovaleryl-CoA in the cytosol. Enoyl-Coa Hydratase, 3-Hydroxyisovaleryl-Coa Forming (EC 4.2.1.17), encoded by dex:HWD60_13890.
- 2-methyl-3-hydroxy-butyryl-CoA <-> Tiglyl-CoA + H2O in the cytosol. Unsaturated Acyl-Coa Hydratase (EC 4.2.1.17), encoded by dex:HWD60_13890.

Subsystem: Valine, leucine and isoleucine degradation